Arnold2014_fum2_Cold_Loopless_100140 (HAHerrmann/FluxSamplingCol0Fum2): isoleucine synthesis
Organism: Arabidopsis thaliana
6 reactions and 9 genes.

reaction | equation | compartment | EC | gene rule | PMID
Thr dehydratase | Threonine -> 2-Oxobutanoate + Ammonia | chloroplast | 4.3.1.19 | 4*(OMR1 [AT3G10050]) | - Closed in the default model.
AL synthase | 2-Oxobutanoate + 2-(alpha-Hydroxyethyl)thiamine diphosphate -> ThPP, Thiamine pyrophosphate + 2-Aceto-2-hydroxybutanoate | chloroplast | 2.2.1.6 | 2*(CSR1 [AT3G48560]) | - Closed in the default model.
Ketol-acid reductoisomerase | 2-Aceto-2-hydroxybutanoate -> (R)-3-Hydroxy-3-methyl-2-oxopentanoate | chloroplast | 1.1.1.86 | AT3G58610 | - Closed in the default model.
Ketol-acid reductoisomerase | (R)-3-Hydroxy-3-methyl-2-oxopentanoate + NADPH + H+, proton -> 2,3-Dihydroxy-3-methylpentanoate + NADP+ | chloroplast | 1.1.1.86 | AT3G58610 | - Closed in the default model.
DH-acid dehydratase | 2,3-Dihydroxy-3-methylpentanoate -> H2O, water + 3-Methyl-2-oxopentanoate | chloroplast | 4.2.1.9 | AT3G23940 | - Closed in the default model.
B.-chain-aa transaminase | Glutamate + 3-Methyl-2-oxopentanoate -> alpha-Ketoglutarate, 2-Oxoglutarate + Isoleucine | chloroplast | 2.6.1.42 | BCAT3 [AT3G49680] or BCAT-2 [AT1G10070] or ATBCAT-5 [AT5G65780] | - Closed in the default model.